SRR9206387.asm1 (Gibbons-Lab/2021_microbiome_course_data): Glycine, serine and threonine metabolism
Organism: an organism or community that the file does not name
8 reactions and 10 genes.
The model file names no subsystems; reactions are grouped by the subsystem or pathway that their identifiers have in BiGG, VMH, KEGG or MetaCyc, so a group may be only a fragment of its pathway.

1. ALAS
   Glycine + H+ + Succinyl-CoA <=> 5-Amino-4-oxopentanoate + CO2 + Coenzyme A  (cytosol)

2. CHOLD3
   Choline + Nicotinamide adenine dinucleotide phosphate => Betaine aldehyde + H+ + Nicotinamide adenine dinucleotide phosphate - reduced  (cytosol)
   Genes: k141_58_117

3. Betaine-aldehyde dehydrogenase (BETALDHx), EC 1.2.1.8
   Betaine aldehyde + H2O + Nicotinamide adenine dinucleotide => Glycine betaine + 2 H+ + Nicotinamide adenine dinucleotide - reduced  (cytosol)
   Rhea 15305, 15306; KEGG R02565; MetaNetX MNXR96237

4. Glycine-cleavage complex (GCCa), EC 1.4.4.2
   Glycine + H+ + Lipoylprotein S2X => S Aminomethyldihydrolipoylprotein CH6NS2X + CO2  (cytosol)
   Genes: k141_57_230 or (k141_57_230 and k141_70_67) or (k141_35_80 and k141_53_29 and k141_57_230)
   KEGG R03425; MetaNetX MNXR100067

5. 2-Oxobutanoate dehydrogenase, cytosolic (OBDHc)
   2-Oxobutanoate + Coenzyme A + Nicotinamide adenine dinucleotide => CO2 + Nicotinamide adenine dinucleotide - reduced + Propanoyl-CoA  (cytosol)
   Genes: (k141_35_82 and k141_63_13) or (k141_35_82 and k141_67_123)
   Rhea 33223, 33224; MetaNetX MNXR102133

6. SERDA
   L-Serine => 2-aminoprop-2-enoate + H2O + H+  (cytosol)
   Genes: k141_70_86

7. APDH
   2-aminoprop-2-enoate + H2O + H+ => Ammonium + Pyruvate  (cytosol)

8. Serine racemase (SERR), EC 5.1.1.10, 5.1.1.18
   L-Serine <=> D-Serine  (cytosol)
   Genes: k141_85_64
   Rhea 10980, 10981; KEGG R00589; MetaNetX MNXR104348